A KEGG organism pathway
Organism: Vibrio vulnificus YJ016 (Prokaryotes > Bacteria > other Gammaproteobacteria > Vibrio)
Projected from a reference pathway through KEGG orthologs, so not all of it need apply to this organism.

Reactions:
  2,5-Dichloro-carboxymethylenebut-2-en-4-olide => 2,5-Dichloro-4-oxohex-2-enedioate. 2,5-Dichloro-carboxymethylenebut-2-en-4-olide + H2O <=> 2,5-Dichloro-4-oxohex-2-enedioate (R06835, EC 3.1.1.45). Catalysed by carboxymethylenebutenolidase: VVA0953.
  cis-2-Chloro-4-carboxymethylenebut-2-en-1,4-olide => 2-Chloromaleylacetate. cis-2-Chloro-4-carboxymethylenebut-2-en-1,4-olide + H2O <=> 2-Chloromaleylacetate (R05511, EC 3.1.1.45). Catalysed by carboxymethylenebutenolidase: VVA0953.
  trans-4-Carboxymethylenebut-2-en-4-olide => 2-Maleylacetate. trans-4-Carboxymethylenebut-2-en-4-olide + H2O <=> 2-Maleylacetate (R06838, EC 3.1.1.45). Catalysed by carboxymethylenebutenolidase: VVA0953.
  cis-4-Carboxymethylenebut-2-en-4-olide => 2-Maleylacetate. cis-4-Carboxymethylenebut-2-en-4-olide + H2O <=> 2-Maleylacetate (R03893, EC 3.1.1.45). Catalysed by carboxymethylenebutenolidase: VVA0953.
  Protoanemonin => cis-Acetylacrylate. Protoanemonin + H2O <=> cis-Acetylacrylate (R05510, EC 3.1.1.45). Catalysed by carboxymethylenebutenolidase: VVA0953.
  2,3,5-Trichlorodienelactone => 2,3,5-Trichloromaleylacetate. 2,3,5-Trichlorodienelactone + H2O <=> 2,3,5-Trichloromaleylacetate (R09136, EC 3.1.1.45). Catalysed by carboxymethylenebutenolidase: VVA0953.

Name of this pathway: Chlorocyclohexane and chlorobenzene degradation - Vibrio vulnificus YJ016
KEGG pathway vvy00361
Class: Metabolism > Xenobiotics biodegradation and metabolism
